Macromolecule biosynthesis in Aquifex aeolicus VF5
Subsystem of Aquifex_aeolicus_VF5_SEED_model (yw595/SEED), a genome-scale metabolic model of Aquifex aeolicus VF5. It holds 3 reactions and 101 genes.

- => Protein biosynthesis in the cytosol. Protein biosynthesis, encoded by (peg.837 and peg.741 and peg.519 and peg.520 and peg.608 and peg.1164 and peg.693 and peg.1201 and peg.1393 and peg.255 and peg.604 and peg.1213 and peg.185 and peg.8 and peg.9 and peg.10 and peg.11 and peg.12 and peg.13 and peg.1311 and peg.1474 and peg.1170 and peg.138 and peg.67 and peg.558 and peg.765 and peg.222 and peg.97 and peg.98 and peg.265 and peg.659 and peg.49 and peg.51 and peg.226 and peg.3 and peg.4 and peg.5 and peg.6 and peg.7 and peg.877 and peg.341 and peg.664 and peg.665 and peg.57 and peg.59 and peg.60 and peg.61 and peg.62 and peg.1343 and peg.1344 and peg.1345 and peg.902 and peg.850 and peg.1488 and peg.991 and peg.1305 and peg.1306 and peg.169 and peg.1224 and peg.1482 and peg.1414 and peg.1351 and peg.645 and peg.1141 and peg.1142 and peg.1143 and peg.1144 and peg.1145 and peg.1146 and peg.1147 and peg.1148 and peg.1149 and peg.1150 and peg.1151 and peg.1339 and peg.1231) or (peg.837 and peg.741 and peg.1271 and peg.1272 and peg.608 and peg.1164 and peg.693 and peg.1201 and peg.1393 and peg.255 and peg.604 and peg.1213 and peg.185 and peg.8 and peg.9 and peg.10 and peg.11 and peg.12 and peg.13 and peg.1311 and peg.1474 and peg.1170 and peg.138 and peg.67 and peg.558 and peg.765 and peg.222 and peg.97 and peg.98 and peg.265 and peg.659 and peg.49 and peg.51 and peg.226 and peg.3 and peg.4 and peg.5 and peg.6 and peg.7 and peg.877 and peg.341 and peg.664 and peg.665 and peg.57 and peg.59 and peg.60 and peg.61 and peg.62 and peg.1343 and peg.1344 and peg.1345 and peg.902 and peg.850 and peg.1488 and peg.991 and peg.1305 and peg.1306 and peg.169 and peg.1224 and peg.1482 and peg.1414 and peg.1351 and peg.645 and peg.1141 and peg.1142 and peg.1143 and peg.1144 and peg.1145 and peg.1146 and peg.1147 and peg.1148 and peg.1149 and peg.1150 and peg.1151 and peg.1339 and peg.1231) or (peg.837 and peg.741 and peg.519 and peg.520 and peg.608 and peg.1164 and peg.693 and peg.1201 and peg.1393 and peg.1227 and peg.604 and peg.1213 and peg.185 and peg.8 and peg.9 and peg.10 and peg.11 and peg.12 and peg.13 and peg.1311 and peg.1474 and peg.1170 and peg.138 and peg.67 and peg.558 and peg.765 and peg.222 and peg.97 and peg.98 and peg.265 and peg.659 and peg.49 and peg.51 and peg.226 and peg.3 and peg.4 and peg.5 and peg.6 and peg.7 and peg.877 and peg.341 and peg.664 and peg.665 and peg.57 and peg.59 and peg.60 and peg.61 and peg.62 and peg.1343 and peg.1344 and peg.1345 and peg.902 and peg.850 and peg.1488 and peg.991 and peg.1305 and peg.1306 and peg.169 and peg.1224 and peg.1482 and peg.1414 and peg.1351 and peg.645 and peg.1141 and peg.1142 and peg.1143 and peg.1144 and peg.1145 and peg.1146 and peg.1147 and peg.1148 and peg.1149 and peg.1150 and peg.1151 and peg.1339 and peg.1231) or (peg.837 and peg.741 and peg.1271 and peg.1272 and peg.608 and peg.1164 and peg.693 and peg.1201 and peg.1393 and peg.1227 and peg.604 and peg.1213 and peg.185 and peg.8 and peg.9 and peg.10 and peg.11 and peg.12 and peg.13 and peg.1311 and peg.1474 and peg.1170 and peg.138 and peg.67 and peg.558 and peg.765 and peg.222 and peg.97 and peg.98 and peg.265 and peg.659 and peg.49 and peg.51 and peg.226 and peg.3 and peg.4 and peg.5 and peg.6 and peg.7 and peg.877 and peg.341 and peg.664 and peg.665 and peg.57 and peg.59 and peg.60 and peg.61 and peg.62 and peg.1343 and peg.1344 and peg.1345 and peg.902 and peg.850 and peg.1488 and peg.991 and peg.1305 and peg.1306 and peg.169 and peg.1224 and peg.1482 and peg.1414 and peg.1351 and peg.645 and peg.1141 and peg.1142 and peg.1143 and peg.1144 and peg.1145 and peg.1146 and peg.1147 and peg.1148 and peg.1149 and peg.1150 and peg.1151 and peg.1339 and peg.1231).
- => DNA replication in the cytosol. DNA replication, encoded by peg.715 and peg.703 and peg.234 and peg.1308 and peg.1221 and peg.468 and peg.559 and peg.453 and peg.455 and peg.1290 and peg.686 and peg.1045 and peg.50 and peg.978.
- => RNA transcription in the cytosol. RNA transcription, encoded by peg.1043 and peg.1044 and peg.1346 and peg.1347 and peg.853 and peg.660 and peg.193 and peg.58.

Genes: peg.837, peg.741, peg.519, peg.520, peg.608, peg.1164, peg.693, peg.1201, peg.1393, peg.255, peg.604, peg.1213, peg.185, peg.8, peg.9, peg.10, peg.11, peg.12, peg.13, peg.1311, peg.1474, peg.1170, peg.138, peg.67, peg.558, peg.765, peg.222, peg.97, peg.98, peg.265, peg.659, peg.49, peg.51, peg.226, peg.3, peg.4, peg.5, peg.6, peg.7, peg.877, peg.341, peg.664, peg.665, peg.57, peg.59, peg.60, peg.61, peg.62, peg.1343, peg.1344, peg.1345, peg.902, peg.850, peg.1488, peg.991, peg.1305, peg.1306, peg.169, peg.1224, peg.1482, peg.1414, peg.1351, peg.645, peg.1141, peg.1142, peg.1143, peg.1144, peg.1145, peg.1146, peg.1147, peg.1148, peg.1149, peg.1150, peg.1151, peg.1339, peg.1231, peg.1271, peg.1272, peg.1227, peg.715, peg.703, peg.234, peg.1308, peg.1221, peg.468, peg.559, peg.453, peg.455, peg.1290, peg.686, peg.1045, peg.50, peg.978, peg.1043, peg.1044, peg.1346, peg.1347, peg.853, peg.660, peg.193, peg.58